Histidine metabolism in Methylocystis bryophila
Subsystem of mbry_add_from_modelseed_1 (xinlia/BuildGEM), a genome-scale metabolic model of Methylocystis bryophila. It holds 11 reactions.
The model file names no subsystems; reactions are grouped by the subsystem or pathway that their identifiers have in BiGG, VMH, KEGG or MetaCyc, so a group may be only a fragment of its pathway.

1. Imidazole acetaldehyde:NAD+ oxidoreductase, EC 1.2.1.3
   Imidazole acetaldehyde + H2O + NAD -> 4-Imidazoleacetate + NADH + 2 H+  (cytosol)

2. N-Methylhistamine:oxygen oxidoreductase (deaminating) (copper-containing), EC 1.4.3.4
   3-Methylhistamine + H2O + O2 -> Methylimidazoleacetaldehyde + NH3 + H2O2  (cytosol)

3. 1-(5-phospho-D-ribosyl)-ATP:diphosphate phospho-alpha-D-ribosyl-transferase, EC 2.4.2.17
   Phosphoribosyl-ATP + PPi + H+ <-> ATP + PRPP  (cytosol)

4. L-Histidinol:NAD+ oxidoreductase, EC 1.1.1.23
   L-Histidinol + NAD -> NADH + H+ + L-Histidinal  (cytosol)

5. L-Histidinal:NAD+ oxidoreductase, EC 1.1.1.23
   L-Histidinal + H2O + NAD -> L-Histidine + NADH + 2 H+  (cytosol)

6. 5-Amino-2-oxopentanoate:2-oxoglutarate aminotransferase, EC 2.6.1.9
   L-histidinol-phosphate + 2-Oxoglutarate <-> imidazole acetol-phosphate + L-Glutamate  (cytosol)

7. Imidazole-glycerol-3-phosphate synthase, EC 2.4.2.-, 4.1.3.-, 4.3.2.10
   L-Glutamate + H+ + D-erythro-imidazol-glycerol-phosphate + AICAR -> L-Glutamine + phosphoribulosylformimino-AICAR-phosphate  (cytosol)

8. D-erythro-1-(Imidazol-4-yl)glycerol 3-phosphate hydro-lyase, EC 4.2.1.19
   D-erythro-imidazol-glycerol-phosphate -> H2O + imidazole acetol-phosphate  (cytosol)

9. Phosphoribosyl-ATP pyrophosphohydrolase, EC 3.6.1.31
   H2O + Phosphoribosyl-ATP -> PPi + 2 H+ + Phosphoribosyl-AMP  (cytosol)

10. 1-(5-phospho-D-ribosyl)-AMP 1,6-hydrolase, EC 3.5.4.19
   Phosphoribosyl-AMP + H2O -> phosphoribosylformiminoaicar-phosphate  (cytosol)

11. N-(5'-Phospho-D-ribosylformimino)-5-amino-1- (5''-phospho-D-ribosyl)-4-imidazolecarboxamide ketol-isomerase, EC 5.3.1.16
   phosphoribosylformiminoaicar-phosphate -> phosphoribulosylformimino-AICAR-phosphate  (cytosol)